Fatty Acid Degradation in an organism or community that the file does not name
Subsystem of Salmonella_SEED_model (Waschina/gapseqEval), a genome-scale metabolic model of an organism or community that the file does not name. It holds 5 reactions and 11 genes.
The model file names no subsystems; reactions are grouped by the subsystem or pathway that their identifiers have in BiGG, VMH, KEGG or MetaCyc, so a group may be only a fragment of its pathway.

- NAD + (S)-3-Hydroxybutyryl-CoA <-> NADH + H+ + Acetoacetyl-CoA in the cytosol_0. (S)-3-Hydroxybutanoyl-CoA:NAD+ oxidoreductase (EC 1.1.1.211, 1.1.1.35), encoded by (unknown gene and (6666666.524383.peg.3944 or 6666666.524383.peg.2423)) or (6666666.524383.peg.2423 or 6666666.524383.peg.3944).
- 2 Acetyl-CoA <-> CoA + Acetoacetyl-CoA in the cytosol_0. Acetyl-CoA:acetyl-CoA C-acetyltransferase (EC 2.3.1.9), encoded by (6666666.524383.peg.3943 or 6666666.524383.peg.2424) or (6666666.524383.peg.2300 or 6666666.524383.peg.2930).
- NAD + 1-Alcohol <-> NADH + H+ + RCHO in the cytosol_0. primary_alcohol:NAD+ oxidoreductase (EC 1.1.1.1, 1.1.1.71), encoded by 6666666.524383.peg.1525 or 6666666.524383.peg.1268 or 6666666.524383.peg.4375 or 6666666.524383.peg.3694 or 6666666.524383.peg.332.
- (S)-3-Hydroxybutyryl-CoA <-> (R)-3-Hydroxybutanoyl-CoA in the cytosol_0. (S)-3-Hydroxybutanoyl-CoA 3-epimerase (EC 5.1.2.3), encoded by (6666666.524383.peg.2423 or 6666666.524383.peg.3944) or (6666666.524383.peg.3944 or 6666666.524383.peg.2423).
- (S)-3-Hydroxybutyryl-CoA <-> H2O + Crotonyl-CoA in the cytosol_0. (S)-3-Hydroxybutanoyl-CoA hydro-lyase (EC 4.2.1.-, 4.2.1.17, 4.2.1.55), encoded by 6666666.524383.peg.2423 or 6666666.524383.peg.3944.

Genes: 6666666.524383.peg.3944, 6666666.524383.peg.2423, 6666666.524383.peg.3943, 6666666.524383.peg.2424, 6666666.524383.peg.2300, 6666666.524383.peg.2930, 6666666.524383.peg.1525, 6666666.524383.peg.1268, 6666666.524383.peg.4375, 6666666.524383.peg.3694, 6666666.524383.peg.332